One subsystem of AGORA2 Staphylococcus aureus subsp aureus str Newman, a genome-scale metabolic model of Staphylococcus aureus subsp aureus str Newman, version 2.01: 3 reactions and 8 genes.

1. Superoxide Dismutase, EC 1.15.1.1
   2 H+ + 2 superoxide => Hydrogen peroxide + O2  (cytosol)
   Genes: (CNH35_RS00455 or CNH35_RS08360) or (CNH35_RS00455 or CNH35_RS08360)

2. hydrogen peroxide reductase (thioredoxin), EC 1.11.1.7
   Hydrogen peroxide + Reduced thioredoxin => 2 H2O + Oxidized thioredoxin  (cytosol)
   Genes: CNH35_RS10970 or CNH35_RS14305 or CNH35_RS04505 or CNH35_RS04540 or CNH35_RS06120

3. Hydrogen-Peroxide:Hydrogen-Peroxide Oxidoreductase Ec:1.11.1.6
   2 Hydrogen peroxide => 2 H2O + O2  (cytosol)
   Genes: CNH35_RS07185

Genes: CNH35_RS00455, CNH35_RS08360, CNH35_RS10970, CNH35_RS14305, CNH35_RS04505, CNH35_RS04540, CNH35_RS06120, CNH35_RS07185

Subsystem: ROS detoxification